A KEGG organism pathway
Organism: Streptococcus mutans UA159-FR (Prokaryotes > Bacteria > Bacilli > Streptococcus)
Derived from the reference map by orthology, which does not show that the pathway is active here.

Reaction sequence 1:
1. L-Serine => O-Acetyl-L-serine. L-Serine + Acetyl-CoA <=> O-Acetyl-L-serine + CoA (R00586, EC 2.3.1.30). Catalysed by serine O-acetyltransferase: cysE (SMUFR_0129).
2. O-Acetyl-L-serine + Hydrogen sulfide => L-Cysteine. O-Acetyl-L-serine + Hydrogen sulfide <=> L-Cysteine + Acetate (R00897, EC 2.5.1.47). Catalysed by cysteine synthase: cysK (SMUFR_0426).

Further reactions:
  3'-Phosphoadenylyl sulfate => Adenylyl sulfate. 3'-Phosphoadenylyl sulfate + H2O <=> Adenylyl sulfate + Orthophosphate (R00508, EC 3.1.3.7). Catalysed by bifunctional oligoribonuclease and PAP phosphatase NrnA: SMUFR_1135.
  O-Succinyl-L-homoserine + Hydrogen sulfide => Succinate + L-Homocysteine. O-Succinyl-L-homoserine + Hydrogen sulfide <=> L-Homocysteine + Succinate (R01288, EC 2.5.1.48). Catalysed by cystathionine gamma-synthase: SMUFR_1457.
  L-Homoserine => O-Succinyl-L-homoserine. Succinyl-CoA + L-Homoserine <=> CoA + O-Succinyl-L-homoserine (R01777, EC 2.3.1.46). Catalysed by homoserine O-succinyltransferase/O-acetyltransferase: SMUFR_1272.

Other genes on the map:
  SMUFR_0566: sulfonate transport system substrate-binding protein [K15553]
  SMUFR_0568: sulfonate transport system permease protein [K15554]
  SMUFR_0567: sulfonate transport system ATP-binding protein [K15555; EC 7.6.2.14]

Name of this pathway: Sulfur metabolism - Streptococcus mutans UA159-FR
KEGG pathway smua00920
Class: Metabolism > Energy metabolism

Modules complete in this genome:
  Cysteine biosynthesis, serine => cysteine (M00021)
